Glutathione metabolism in an organism that the file does not name
Subsystem of Published model iRC1080, a genome-scale metabolic model of an organism that the file does not name. It holds 7 reactions and 5 genes.
The model file names no subsystems; reactions are grouped by the subsystem or pathway that their identifiers have in BiGG, VMH, KEGG or MetaCyc, so a group may be only a fragment of its pathway.

1. glutathione-disulfide reductase, mitochondria, EC 1.8.1.7
   Oxidized glutathione + H+ + Nicotinamide adenine dinucleotide - reduced → 2 Reduced glutathione + Nicotinamide adenine dinucleotide  (mitochondria)
   Genes: CRv4_Au5.s2.g9452.t1 or CRv4_Au5.s6.g12638.t1

2. AMP,sulfite:glutathione-disulfide oxidoreductase (adenosine-5'-phosphosulfate-forming), mitochondria, EC 1.8.4.9
   AMP + Oxidized glutathione + H+ + HSO3- ⇌ Adenosine 5'-phosphosulfate + 2 Reduced glutathione  (mitochondria)
   Genes: CRv4_Au5.s12.g3413.t1

3. AMP,sulfite:glutathione-disulfide oxidoreductase (adenosine-5'-phosphosulfate-forming), chloroplast, EC 1.8.4.9
   AMP + Oxidized glutathione + H+ + HSO3- ⇌ Adenosine 5'-phosphosulfate + 2 Reduced glutathione  (chloroplast)
   Genes: CRv4_Au5.s12.g3413.t1

4. glutathione:protein-disulfide oxidoreductase, EC 1.8.4.2
   Oxidized glutathione + Protein dithiol ⇌ 2 Reduced glutathione + Protein disulfide  (chloroplast)
   Genes: CRv4_Au5.s6.g12841.t1

5. glutathione-disulfide reductase, EC 1.8.1.7
   Oxidized glutathione + H+ + Nicotinamide adenine dinucleotide - reduced → 2 Reduced glutathione + Nicotinamide adenine dinucleotide  (cytosol)
   Genes: CRv4_Au5.s2.g9452.t1 or CRv4_Au5.s6.g12638.t1

6. AMP,sulfite:glutathione-disulfide oxidoreductase (adenosine-5'-phosphosulfate-forming), cytosol, EC 1.8.4.9
   AMP + Oxidized glutathione + H+ + HSO3- ⇌ Adenosine 5'-phosphosulfate + 2 Reduced glutathione  (cytosol)
   Genes: CRv4_Au5.s12.g3413.t1

7. glutathione:hydrogen-peroxide oxidoreductase
   2 Reduced glutathione + Hydrogen peroxide → Oxidized glutathione + 2 H2O  (cytosol)
   Genes: CRv4_Au5.s3.g11094.t1